Fructose and mannose metabolism in an organism or community that the file does not name
Subsystem of SRR9222294.asm1 (Gibbons-Lab/2021_microbiome_course_data), a genome-scale metabolic model of an organism or community that the file does not name. It holds 9 reactions and 7 genes.
The model file names no subsystems; reactions are grouped by the subsystem or pathway that their identifiers have in BiGG, VMH, KEGG or MetaCyc, so a group may be only a fragment of its pathway.

- ATP + D-Galactose => ADP + D-Galactose 6-phosphate + H+ in the cytosol. A6PAG, encoded by k79_169_73.
- ATP + Beta D-Galactose => ADP + D-Galactose 6-phosphate + H+ in the cytosol. A6PAG2, encoded by k79_169_73.
- ATP + Beta-D-fructose => ADP + D-Fructose 6-phosphate + H+ in the cytosol. ABFPT2, no gene assigned.
- CTP + D-Fructose 6-phosphate => CDP + D-Fructose 1,6-bisphosphate + H+ in the cytosol. CD6P, encoded by k79_169_11.
- D-Fructose 6-phosphate + ITP => D-Fructose 1,6-bisphosphate + H+ + IDP in the cytosol. ID6P, encoded by k79_169_11.
- D-Fructose 6-phosphate + UTP => D-Fructose 1,6-bisphosphate + H+ + UDP in the cytosol. UTP:D-fructose-6-phosphate 1-phosphotransferase EC:2.7.1.11, encoded by k79_169_11.
- D-Fructose 1-phosphate <=> Dihydroxyacetone phosphate + D-Glyceraldehyde in the cytosol. D Fructose 1 phosphate D glyceraldehyde 3 phosphate lyase (EC 4.1.2.13), encoded by k79_101_13 or k79_80_111.
- GTP + H+ + D-Mannose 1-phosphate => GDP-D-mannose + Diphosphate in the cytosol. Mannose 1 phosphate guanylyltransferase (EC 2.7.7.13), encoded by k79_24_16 or k79_60_8.
- NAD+ + D-Sorbitol => D-Fructose + H+ + NADH in the cytosol. D sorbitol dehydrogenase  D fructose producing (EC 1.1.1.14, 1.1.1.15), encoded by k79_131_11.

Genes: k79_169_73, k79_169_11, k79_101_13, k79_80_111, k79_24_16, k79_60_8, k79_131_11